Gut microbiome atlas model msp_0390: D-Alanine metabolism
Organism: Bacteroides sp. CAG:1076 (metagenomic species pangenome msp_0390)
4 reactions.
The model file names no subsystems; reactions are grouped by the subsystem or pathway that their identifiers have in BiGG, VMH, KEGG or MetaCyc, so a group may be only a fragment of its pathway.

reaction | equation | compartment | EC | gene rule | PMID
L-Alanine racemase | L-Alanine <=> D-Alanine | cytosol | 5.1.1.1 | - | -
D-Alanine:2-oxoglutarate aminotransferase | 2-Oxoglutarate + D-Alanine <=> Pyruvate + D-Glutamate | cytosol | 2.6.1.21 | - | -
D-AlanineD-Alanine ligase (ADP-forming) | ATP + 2 D-Alanine => ADP + Phosphate + H+ + Ala-Ala | cytosol | 6.3.2.4 | - | -
D-Alanine:poly(ribitol phosphate) ligase (AMP-forming) | ATP + D-Alanine + (Ribitol phosphate)n <=> PPi + AMP + O-D-Alanyl-poly(ribitol phosphate) | cytosol | 6.1.1.13 | - | -